Oxidative phosphorylation - Staphylococcus aureus subsp. aureus 6850 (MSSA)
KEGG pathway saue00190
Organism: Staphylococcus aureus subsp. aureus 6850 (MSSA) (Prokaryotes > Bacteria > Bacilli > Staphylococcus)
Projected from a reference pathway through KEGG orthologs, so not all of it need apply to this organism.
Class: Metabolism > Energy metabolism

## Reactions
* Succinate + Quinone => Fumarate + Hydroquinone. Quinone + Succinate <=> Hydroquinone + Fumarate (R02164, EC 1.3.5.1). Catalysed by succinate dehydrogenase flavoprotein subunit: sdhA (RSAU_001032); succinate dehydrogenase iron-sulfur subunit: sdhB (RSAU_001033); succinate dehydrogenase cytochrome b subunit: sdhC (RSAU_001031).

## Other genes on the map
* RSAU_000818: NADH dehydrogenase, FAD-containing subunit, putative [K03885; EC 1.6.5.9]
* ctaB (RSAU_001001): protoheme IX farnesyltransferase, putative [K02257; EC 2.5.1.141]
* ctaA (RSAU_001000): cytochrome oxidase assembly protein CtaA [K02259; EC 1.17.99.9]
* qoxD (RSAU_000945): Cytochrome aa3 quinol oxidase subunit IV, putative [K02829; EC 7.1.1.5]
* qoxC (RSAU_000946): cytochrome aa3 quinol oxidase, subunit III, putative [K02828; EC 7.1.1.5]
* qoxB (RSAU_000947): cytochrome aa3 quinol oxidase, subunit I, putative [K02827; EC 7.1.1.5]
* qoxA (RSAU_000948): cytochrome aa3 quinol oxidase, subunit II, putative [K02826; EC 7.1.1.5]
* cydA (RSAU_000971): cytochrome d ubiquinol oxidase, subunit I, putative [K00425; EC 7.1.1.7]
* cydB (RSAU_000972): cytochrome d ubiquinol oxidase, subunit II, putative [K00426; EC 7.1.1.7]
* atpA (RSAU_001943): FOF1-ATP synthase, subunit alpha [K02111; EC 7.1.2.2, 7.2.2.1]
* atpD (RSAU_001941): FOF1-ATP synthase, subunit beta [K02112; EC 7.1.2.2, 7.2.2.1]
* atpG (RSAU_001942): FOF1-ATP synthase, subunit gamma [K02115]
* atpH (RSAU_001944): FOF1-ATP synthase, subunit delta [K02113]
* atpC (RSAU_001940): FOF1-ATP synthase, subunit epsilon [K02114]
* atpB (RSAU_001947): ATP synthase FO, subunit A [K02108]
* atpF (RSAU_001945): ATP synthase FO, subunit B [K02109]
* atpE (RSAU_001946): ATP synthase FO, subunit C [K02110]
* ppaC (RSAU_001806): manganese-dependent inorganic pyrophosphatase, putative [K15986; EC 3.6.1.1]

## Modules complete in this genome
* Cytochrome aa3-600 menaquinol oxidase (M00416)
* F-type ATPase, prokaryotes and chloroplasts (M00157)
